One carbon pool by folate in Lactobacillus crispatus
Subsystem of Lactobacillus crispatus strain UMNLC24 (Tjmoutinho/Lactobacillus), a genome-scale metabolic model of Lactobacillus crispatus. It holds 8 reactions and 5 genes.
The model file names no subsystems; reactions are grouped by the subsystem or pathway that their identifiers have in BiGG, VMH, KEGG or MetaCyc, so a group may be only a fragment of its pathway.

reaction | equation | compartment | EC | gene rule | PMID
5,10-methylenetetrahydrofolate:NADP+ oxidoreductase | NADP + 5-10-Methylenetetrahydrofolate <-> NADPH + 5-10-Methenyltetrahydrofolate | cytosol | 1.5.1.5 | 47770__SBML_DOTWSBML_DOT__peg_._545 and 47770__SBML_DOTWSBML_DOT__peg_._545 | -
5,10-Methenyltetrahydrofolate 5-hydrolase(decyclizing) | H2O + 5-10-Methenyltetrahydrofolate <-> H+ + 10-Formyltetrahydrofolate | cytosol | 3.5.4.9 | 47770__SBML_DOTWSBML_DOT__peg_._173 or (47770__SBML_DOTWSBML_DOT__peg_._545 and 47770__SBML_DOTWSBML_DOT__peg_._545) | -
Formate:tetrahydrofolate ligase (ADP-forming) | ATP + Formate + Tetrahydrofolate <-> ADP + Phosphate + 10-Formyltetrahydrofolate | cytosol | 6.3.4.3 | 47770__SBML_DOTWSBML_DOT__peg_._173 | -
5-Formyltetrahydrofolate:L-glutamate N-formiminotransferase | L-Glutamate + 5-Formyltetrahydrofolate <-> H+ + Tetrahydrofolate + N-Formyl-L-glutamate | cytosol | 2.1.2.5 | 47770__SBML_DOTWSBML_DOT__peg_._535 | -
5,6,7,8-Tetrahydrofolate:NADP+ oxidoreductase | NADP + Tetrahydrofolate <-> NADPH + H+ + Dihydrofolate | cytosol | 1.5.1.3 | 47770__SBML_DOTWSBML_DOT__peg_._1282 | -
Dihydrofolate:NADP+ oxidoreductase | NADP + Dihydrofolate <-> NADPH + H+ + Folate | cytosol | 1.5.1.3 | 47770__SBML_DOTWSBML_DOT__peg_._1282 | -
5-Formyltetrahydrofolate cyclo-ligase (ADP-forming) | ATP + 5-Formyltetrahydrofolate -> ADP + Phosphate + 5-10-Methenyltetrahydrofolate | cytosol | 6.3.3.2 | 47770__SBML_DOTWSBML_DOT__peg_._105 | -
5-methyltetrahydrofolate:NAD+ oxidoreductase | NADH + H+ + 5-10-Methylenetetrahydrofolate -> NAD + 5-Methyltetrahydrofolate | cytosol | 1.5.1.20 | - | -